One subsystem of Lreu_draft_3 (Lactobacillus_reuteri_MM41A_GEM), a genome-scale metabolic model of Limosilactobacillus reuteri: 15 reactions and 51 genes.
The model file names no subsystems; reactions are grouped by the subsystem or pathway that their identifiers have in BiGG, VMH, KEGG or MetaCyc, so a group may be only a fragment of its pathway.

reaction | equation | compartment | EC | gene rule | PMID
Enolase | D-Glycerate 2-phosphate ⇌ H2O + Phosphoenolpyruvate | cytosol | 4.2.1.11 | MBLCLPDI_00429 or lp_1920_missing | -
Pyruvate kinase | ADP + H+ + Phosphoenolpyruvate → ATP + Pyruvate | cytosol | 2.7.1.40 | b1854_missing or MBLCLPDI_00839 | -
L-lactate dehydrogenase | L-Lactate + Nicotinamide adenine dinucleotide ⇌ H+ + Nicotinamide adenine dinucleotide - reduced + Pyruvate | cytosol | 1.1.1.27 | ((LLMG_RS07210_missing or LLMG_RS02010_missing or MBLCLPDI_00803) or (MBLCLPDI_01407 or MBLCLPDI_00803)) or (MBLCLPDI_01407 or MBLCLPDI_00210 or MBLCLPDI_00802 or MBLCLPDI_00993 or MBLCLPDI_02068 or MBLCLPDI_00803 or (MBLCLPDI_00404 and MBLCLPDI_00405 and MBLCLPDI_00406)) | -
Pyruvate dehydrogenase | Coenzyme A + Nicotinamide adenine dinucleotide + Pyruvate → Acetyl-CoA + CO2 + Nicotinamide adenine dinucleotide - reduced | cytosol | 1.2.1.-, 1.2.1.51, 1.2.4.1, 1.8.1.4, 2.3.1.12 | (MBLCLPDI_00715 and MBLCLPDI_00714 and MBLCLPDI_00713 and MBLCLPDI_00716) or (MBLCLPDI_00716 and MBLCLPDI_00715 and b0114_missing) | - Closed in the default model.
Glucose-1-phosphatase | D-Glucose 1-phosphate + H2O → D-Glucose + Phosphate | cytosol | 3.1.3.10 | b3885_missing or b2293_missing or MBLCLPDI_00241 | -
Hexokinase (D-glucose:ATP) | ATP + D-Glucose → ADP + D-Glucose 6-phosphate + H+ | cytosol | 2.7.1.1, 2.7.1.2 | MBLCLPDI_01341 | -
Glucose-6-phosphate phosphatase | D-Glucose 6-phosphate + H2O → D-Glucose + Phosphate | cytosol | 3.1.3.58, 3.1.3.9 | b3826_missing or MBLCLPDI_00595 or b2293_missing | -
Glucose-6-phosphate isomerase | D-Glucose 6-phosphate ⇌ D-Fructose 6-phosphate | cytosol | 5.3.1.9 | MBLCLPDI_00462 | -
Phosphofructokinase, PfkB | ATP + D-Fructose 6-phosphate ⇌ ADP + D-Fructose 1,6-bisphosphate + H+ | cytosol | 2.7.1.11 | MBLCLPDI_00445 | -
Fructose-bisphosphate aldolase | D-Fructose 1,6-bisphosphate ⇌ Dihydroxyacetone phosphate + Glyceraldehyde 3-phosphate | cytosol | 4.1.2.13 | MBLCLPDI_00256 | -
Triose-phosphate isomerase | Dihydroxyacetone phosphate ⇌ Glyceraldehyde 3-phosphate | cytosol | 5.3.1.1 | MBLCLPDI_00255 or MBLCLPDI_00185 or MBLCLPDI_00428 | -
Glyceraldehyde-3-phosphate dehydrogenase | Glyceraldehyde 3-phosphate + Nicotinamide adenine dinucleotide + Phosphate ⇌ 3-Phospho-D-glyceroyl phosphate + H+ + Nicotinamide adenine dinucleotide - reduced | cytosol | 1.2.1.12, 1.2.1.59 | LLMG_RS02785_missing or MBLCLPDI_00426 | -
Phosphoglycerate kinase | 3-Phospho-D-glycerate + ATP ⇌ 3-Phospho-D-glyceroyl phosphate + ADP | cytosol | 2.7.2.3 | MBLCLPDI_00427 | -
Fructose-bisphosphatase | D-Fructose 1,6-bisphosphate + H2O → D-Fructose 6-phosphate + Phosphate | cytosol | 3.1.3.11 | b2930_missing or b4232_missing or b3925_missing or MBLCLPDI_00241 | -
Phosphoglycerate mutase | D-Glycerate 2-phosphate ⇌ 3-Phospho-D-glycerate | cytosol | 5.4.2.1, 5.4.2.11, 5.4.2.12 | (((MBLCLPDI_00688 or MBLCLPDI_00152 or LLMG_RS07955_missing) or (MBLCLPDI_00152 or b3612_missing)) or (MBLCLPDI_01886 or lp_0900_missing or MBLCLPDI_01997 or lp_1785_missing or MBLCLPDI_00688 or lp_2785_missing or lp_2868_missing or MBLCLPDI_00152 or MBLCLPDI_00318)) or (MBLCLPDI_00257 or MBLCLPDI_01783 or MBLCLPDI_00688 or MBLCLPDI_00152 or MBLCLPDI_00318 or MBLCLPDI_01886 or MBLCLPDI_01997) | -

Genes: MBLCLPDI_00429, lp_1920_missing, MBLCLPDI_00256, b2930_missing, b4232_missing, b3925_missing, MBLCLPDI_00241, b3885_missing, b2293_missing, b3826_missing, MBLCLPDI_00595, LLMG_RS02785_missing, MBLCLPDI_00426, MBLCLPDI_01341, LLMG_RS07210_missing, LLMG_RS02010_missing, MBLCLPDI_00803, MBLCLPDI_01407, MBLCLPDI_00210, MBLCLPDI_00802, MBLCLPDI_00993, MBLCLPDI_02068, MBLCLPDI_00404, MBLCLPDI_00405, MBLCLPDI_00406, MBLCLPDI_00715, MBLCLPDI_00714, MBLCLPDI_00713, MBLCLPDI_00716, b0114_missing, MBLCLPDI_00445, MBLCLPDI_00462, MBLCLPDI_00427, MBLCLPDI_00688, MBLCLPDI_00152, LLMG_RS07955_missing, b3612_missing, MBLCLPDI_01886, lp_0900_missing, MBLCLPDI_01997, lp_1785_missing, lp_2785_missing, lp_2868_missing, MBLCLPDI_00318, MBLCLPDI_00257, MBLCLPDI_01783, b1854_missing, MBLCLPDI_00839, MBLCLPDI_00255, MBLCLPDI_00185, MBLCLPDI_00428

Subsystem: Glycolysis / Gluconeogenesis